Clostridium_ramosum (ChildrenGutMicrobialGEMs): Purine metabolism
Organism: an organism that the file does not name
42 reactions.

reaction | equation | compartment | EC | gene rule | PMID
rxn05232: Ribonucleotide reductase: ATP | ATP + trdrd -> H2O + trdox + dATP | cytosol | 1.17.4.2 | - | -
rxn01649: Xanthosine:orthophosphate ribosyltransferase | H+ + Phosphate + Xanthosine <-> Ribose 1-phosphate + XAN | cytosol | 2.4.2.- | - | -
rxn01544: XMP:pyrophosphate phosphoribosyltransferase | XAN + PRPP -> PPi + XMP | cytosol | 2.4.2.22 | - | -
rxn00917: Xanthosine-5'-phosphate:L-glutamine amido-ligase (AMP-forming) | ATP + H2O + L-Glutamine + XMP -> PPi + H+ + L-Glutamate + AMP + GMP | cytosol | 6.3.5.2 | - | -
rxn00239: ATP:(d)GMP phosphotransferase | ATP + GMP <-> ADP + GDP | cytosol | 2.7.4.8 | - | -
rxn00834: IMP:NAD+ oxidoreductase | H2O + NAD + IMP <-> H+ + NADH + XMP | cytosol | 1.1.1.205 | - | -
rxn01138: Adenosine:orthophosphate ribosyltransferase | H+ + Phosphate + Adenosine <-> Adenine + Ribose 1-phosphate | cytosol | 2.4.2.1 | - | -
rxn00139: AMP:pyrophosphate phosphoribosyltransferase | Adenine + PRPP -> PPi + AMP | cytosol | 2.4.2.7 | - | -
rxn01859: Deoxyadenosine:orthophosphate ribosyltransferase | H+ + Phosphate + Deoxyadenosine <-> deoxyribose-1-phosphate + Adenine | cytosol | 2.4.2.1 | - | -
rxn01446: Deoxyguanosine:orthophosphate ribosyltransferase | H+ + Phosphate + Deoxyguanosine <-> Guanine + deoxyribose-1-phosphate | cytosol | 2.4.2.1 | - | -
rxn00915: GMP:pyrophosphate phosphoribosyltransferase | Guanine + PRPP -> PPi + GMP | cytosol | 2.4.2.22 | - | -
rxn01548: guanosine:orthophosphate ribosyltransferase | H+ + Phosphate + Guanosine <-> Guanine + Ribose 1-phosphate | cytosol | 2.4.2.1 | - | -
rxn01358: inosine:orthophosphate ribosyltransferase | H+ + Phosphate + Inosine <-> Ribose 1-phosphate + HYXN | cytosol | 2.4.2.1 | - | -
rxn00836: IMP:pyrophosphate phosphoribosyltransferase | PRPP + HYXN -> PPi + IMP | cytosol | 2.4.2.8 | - | -
rxn00832: IMP 1,2-hydrolase (decyclizing) | H2O + IMP <-> FAICAR | cytosol | 2.1.2.3 | - | -
rxn03137: 10-Formyltetrahydrofolate:5'-phosphoribosyl-5-amino-4- | 10-Formyltetrahydrofolate + AICAR <-> Tetrahydrofolate + FAICAR | cytosol | 2.1.2.3 | - | -
rxn03004: 10-Formyltetrahydrofolate:5'-phosphoribosylglycinamide | 10-Formyltetrahydrofolate + GAR <-> H+ + Tetrahydrofolate + N-Formyl-GAR | cytosol | 2.1.2.2 | - | -
rxn03084: 5'-Phosphoribosylformylglycinamide:L-glutamine amido-ligase | ATP + H2O + L-Glutamine + N-Formyl-GAR -> H+ + ADP + Phosphate + L-Glutamate + 5'-Phosphoribosylformylglycinamidine | cytosol | 6.3.5.3 | - | -
rxn02937: 2-(Formamido)-N1-(5-phosphoribosyl)acetamidine cyclo-ligase | ATP + 5'-Phosphoribosylformylglycinamidine <-> H+ + ADP + Phosphate + AIR | cytosol | 6.3.3.1 | - | -
rxn00838: IMP:L-aspartate ligase (GDP-forming) | GTP + L-Aspartate + IMP -> 2 H+ + Phosphate + GDP + Adenylosuccinate | cytosol | 6.3.4.4 | - | -
rxn00800: N6-(1,2-Dicarboxyethyl)AMP AMP-lyase | Adenylosuccinate <-> Fumarate + AMP | cytosol | 4.3.2.2 | - | -
rxn03136: 1-(5'-Phosphoribosyl)-5-amino-4-(N-succinocarboxamide)-imidazole | SAICAR <-> Fumarate + AICAR | cytosol | 4.3.2.2 | - | -
rxn01985: Deoxyinosine:orthophosphate ribosyltransferase | H+ + Phosphate + Deoxyinosine <-> deoxyribose-1-phosphate + HYXN | cytosol | 2.4.2.1 | - | -
rxn00303: ATP:GTP 3'-pyrophosphotransferase | ATP + GTP <-> AMP + Guanosine 5'-triphosphate,3'-diphosphate | cytosol | 2.7.6.5 | - | -
rxn05231: Ribonucleotide reductase: ADP | ADP + trdrd -> H2O + trdox + dADP | cytosol | 1.17.4.1 | - | -
rxn01127: ATP:AMP phosphotransferase | ATP + dAMP <-> ADP + dADP | cytosol | 2.7.4.11 | - | -
rxn03147: 1-(5-Phosphoribosyl)-5-amino-4-carboxyimidazole:L-aspartate ligase | ATP + L-Aspartate + 5'-Phosphoribosyl-4-carboxy-5-aminoimidazole -> 2 H+ + ADP + Phosphate + SAICAR | cytosol | 6.3.2.6 | - | -
rxn05234: Ribonucleotide reductase: GTP | trdrd + GTP -> H2O + trdox + dGTP | cytosol | 1.17.4.2 | - | -
rxn01352: dGTP triphosphohydrolase | H2O + dGTP <-> H+ + Deoxyguanosine + Triphosphate | cytosol | 3.1.5.1 | - | -
rxn00790: 5-Phosphoribosylamine:pyrophosphate phosphoribosyltransferase | H2O + L-Glutamine + PRPP -> PPi + L-Glutamate + 5-Phosphoribosylamine | cytosol | 2.4.2.14 | - | -
rxn02895: 5-Phospho-D-ribosylamine:glycine ligase (ADP-forming) | Glycine + ATP + 5-Phosphoribosylamine -> H+ + ADP + Phosphate + GAR | cytosol | 6.3.4.13 | - | -
rxn00097: ATP:AMP phosphotransferase | ATP + AMP <-> 2 ADP | cytosol | 2.7.4.3 | - | -
rxn05233: Ribonucleotide reductase: GDP | trdrd + GDP -> H2O + trdox + dGDP | cytosol | 1.17.4.1 | - | -
rxn01509: ATP:(d)GMP phosphotransferase | ATP + dGMP <-> ADP + dGDP | cytosol | 2.7.4.12 | - | -
rxn00065: ATP pyrophosphate-lyase (cyclizing) | ATP -> PPi + cAMP | cytosol | 4.6.1.1 | - | -
rxn00062: ATP phosphohydrolase (protein-secreting) | ATP + H2O -> H+ + ADP + Phosphate | cytosol | 3.6.1.- | unknown gene | -
rxn04457 | H+ + 5-Hydroxy-2-oxo-4-ureido-2,5-dihydro-1H-imidazole-5-carboxylate -> CO2 + (R)-Allantoin | cytosol | - | unknown gene | -
rxn04456 | H+ + 5-Hydroxy-2-oxo-4-ureido-2,5-dihydro-1H-imidazole-5-carboxylate -> CO2 + Allantoin | cytosol | 4.1.1.- | unknown gene | -
rxn01523: Urate:oxygen oxidoreductase | H2O2 + 5-Hydroxyisourate -> H2O + O2 + Urate | cytosol | 1.7.3.3 | unknown gene | -
rxn01522: xanthine:NAD+ oxidoreductase | H+ + NADH + Urate -> H2O + NAD + XAN | cytosol | 1.1.1.204 | unknown gene | -
rxn00562: (-)-Ureidoglycolate urea-lyase | Glyoxalate + Urea -> Ureidoglycolate | cytosol | 4.3.2.3 | unknown gene | -
rxn01746: Allantoate amidinohydrolase | Urea + Ureidoglycolate -> H2O + Allantoate | cytosol | 3.5.3.4 | unknown gene | -